gallate degradation III (anaerobic) in an organism or community that the file does not name
Subsystem of Model Exported from COBRA Toolbox (sybirg/S12_gem), a genome-scale metabolic model of an organism or community that the file does not name. It holds 3 reactions and 3 genes.

1. acetate kinase (ACETATEKIN-RXN)
   acetate + ATP <-> acetyl phosphate + ADP  (unknownCompartment1)
   Genes: RPPX_RS14995

2. phosphate acetyltransferase;phosphotransacetylase (PHOSACETYLTRANS-RXN)
   acetyl-CoA + phosphate <-> acetyl phosphate + CoA  (unknownCompartment1)
   Genes: RPPX_RS05280

3. butyryl-CoA dehydrogenase;butanoyl-CoA dehydrogenase (BUTYRYL-COA-DEHYDROGENASE-RXN)
   butanoyl-CoA + ETF-Oxidized + H+ <-> crotonyl-CoA + ETF-Reduced  (unknownCompartment1)
   Genes: RPPX_RS25305
   Evidence: PMID 13130521, 13319294, 13130522, 7601336